One subsystem of KBase model GCF_000517565.1, a genome-scale metabolic model of Desulfurella acetivorans A63: 8 reactions and 7 genes.
The model file names no subsystems; reactions are grouped by the subsystem or pathway that their identifiers have in BiGG, VMH, KEGG or MetaCyc, so a group may be only a fragment of its pathway.

reaction | equation | compartment | EC | gene rule | PMID
acetyl-CoA:3-methyl-2-oxobutanoate C-acetyltransferase (thioester-hydrolysing, carboxymethyl-forming) | H2O + Acetyl-CoA + 3-Methyl-2-oxobutanoate => CoA + H+ + 2-Isopropylmalate | cytosol | 2.3.3.13, 4.1.3.12 | DESACE_RS06655 and DESACE_RS01345 | -
2-Isopropylmalate hydro-lyase | 2-Isopropylmalate <=> H2O + 2-Isopropylmaleate | cytosol | 4.2.1.33 | DESACE_RS04765 or DESACE_RS04770 or (DESACE_RS04770 and DESACE_RS04765) | -
3-Isopropylmalate hydro-lyase | 3-Isopropylmalate <=> H2O + 2-Isopropylmaleate | cytosol | 4.2.1.33 | DESACE_RS04765 or DESACE_RS04770 or (DESACE_RS04770 and DESACE_RS04765) | -
(S)-2-Aceto-2-hydroxybutanoate:NADP+ oxidoreductase (isomerizing) | 2-Aceto-2-hydroxybutanoate <=> (R)-3-Hydroxy-3-methyl-2-oxopentanoate | cytosol | 1.1.1.86, 5.4.99.3 | DESACE_RS01360 | -
(R)-2,3-Dihydroxy-3-methylpentanoate:NADP+ oxidoreductase (isomerizing) | NADP + 2,3-Dihydroxy-3-methylvalerate <=> NADPH + H+ + (R)-3-Hydroxy-3-methyl-2-oxopentanoate | cytosol | 1.1.1.86 | DESACE_RS01360 | -
3-Isopropylmalate:NAD+ oxidoreductase | NAD + 3-Isopropylmalate <=> NADH + H+ + 2-isopropyl-3-oxosuccinate | cytosol | 1.1.1.85 | DESACE_RS04760 | -
(R)-2,3-Dihydroxy-3-methylpentanoate hydro-lyase | 2,3-Dihydroxy-3-methylvalerate => H2O + 3MOP | cytosol | 4.2.1.9 | DESACE_RS08575 | -
(R)-2,3-Dihydroxy-3-methylbutanoate:NADP+ oxidoreductase (isomerizing) | NADP + 2,3-Dihydroxy-isovalerate <=> NADPH + H+ + 2-Oxo-3-hydroxyisovalerate | cytosol | 1.1.1.86 | DESACE_RS01360 | -

Subsystem: Valine, leucine and isoleucine biosynthesis